# Cardiolipin Biosynthesis CL(14:0/15:1(9Z)/15:1(9Z)/28:1(9Z)) (PW008909)

Organism: Saccharomyces cerevisiae S288C
Source: YMDB

## Proteins
Probable 1-acyl-sn-glycerol-3-phosphate acyltransferase (SLC1, YDL052C, P33333); Glycerol-3-phosphate O-acyltransferase 1 (GPT1, YBL011W, P32784); Glycerol-3-phosphate O-acyltransferase 2 (GPT2, YKR067W, P36148); Lysophospholipid acyltransferase (ALE1, YOR175C, Q08548); CDP-diacylglycerol--glycerol-3-phosphate 3-phosphatidyltransferase (PGS1, YCL004W, P25578); Phosphatidate cytidylyltransferase (CDS1, YBR029C, P38221); Cardiolipin synthase (CRD1, YDL142C, Q07560); Lipase 5 (TGL5, YOR081C, Q12043); Lipase 4 (TGL4, YKR089C, P36165); Phosphatidylglycerophosphatase GEP4, mitochondrial (GEP4, YHR100C, P38812); Taz1p (N1NWI7); Cld1p (N1P9W4); Mitochondrial distribution and morphology protein 35 (MDM35, YKL053C-A, O60200); Mitochondrial distribution and morphology protein 10 (MDM10, YAL010C, P18409); Maintenance of mitochondrial morphology protein 1 (MMM1, YLL006W, P41800); Mitochondrial distribution and morphology protein 34 (MDM34, YGL219C, P53083); Phosphatidate cytidylyltransferase, mitochondrial (TAM41, YGR046W, P53230); Protein UPS1, mitochondrial (UPS1, YLR193C, Q05776); Lysophosphatidic acid:oleoyl-CoA acyltransferase 1 (LOA1, YPR139C, Q06508); Mitochondrial distribution and morphology protein 12 (MDM12, YOL009C, Q92328)

## Metabolites
Coenzyme A; Glycerol 3-phosphate; Pyrophosphate; LPA(16:0/0:0); Cytidine triphosphate; Palmityl-CoA; Dihydroxyacetone phosphate; Cytidine monophosphate; NADPH; NADP; hexadec-2-enoyl-CoA; palmitoyl-CoA; hydron; water; phosphate; PA(16:0/16:1(9Z)); CL(14:0/15:1(9Z)/15:1(9Z)/28:1(9Z)); 1-MLCL(0:0/14:0/15:1(9Z)/15:1(9Z)); 2-MLCL(14:0/15:1(9Z)/15:1(9Z)/0:0); CDP-DG(14:0/15:1(9Z)); CDP-DG(15:1(9Z)/28:1(9Z)); PA(14:0/15:1(9Z)); PGP(16:0/16:0); PG(16:0/16:0); Glycerone phosphate

## Reactions of these enzymes among the pathway's metabolites
1. PA(14:0/15:1(9Z)) + Hydrogen Ion + Cytidine triphosphate => Pyrophosphate + CDP-DG(14:0/15:1(9Z)); enzyme: Phosphatidate cytidylyltransferase (CDS1), Phosphatidate cytidylyltransferase, mitochondrial (TAM41)
2. CDP-DG(14:0/15:1(9Z)) + Glycerol 3-phosphate => PGP(16:0/16:0) + Hydrogen Ion + Cytidine monophosphate; enzyme: CDP-diacylglycerol--glycerol-3-phosphate 3-phosphatidyltransferase (PGS1)
3. PGP(16:0/16:0) + water => phosphate + PG(16:0/16:0); enzyme: Phosphatidylglycerophosphatase GEP4, mitochondrial (GEP4)
4. PG(16:0/16:0) + CDP-DG(15:1(9Z)/28:1(9Z)) => Cytidine monophosphate + Hydrogen Ion + CL(14:0/15:1(9Z)/15:1(9Z)/28:1(9Z)); enzyme: Cardiolipin synthase (CRD1)
5. CL(14:0/15:1(9Z)/15:1(9Z)/28:1(9Z)) => 1-MLCL(0:0/14:0/15:1(9Z)/15:1(9Z)); enzyme: Cld1p (N1P9W4)
6. 2-MLCL(14:0/15:1(9Z)/15:1(9Z)/0:0) => CL(14:0/15:1(9Z)/15:1(9Z)/28:1(9Z)); enzyme: Taz1p (N1NWI7)